One subsystem of KBase model GCF_000155735.2, a genome-scale metabolic model of Octadecabacter arcticus 238: 37 reactions and 25 genes.
The model file names no subsystems; reactions are grouped by the subsystem or pathway that their identifiers have in BiGG, VMH, KEGG or MetaCyc, so a group may be only a fragment of its pathway.

reaction | equation | compartment | EC | gene rule | PMID
Uroporphyrinogen I carboxy-lyase | 4 H+ + UroporphyrinogenI <-> 4 CO2 + CoproporphyrinogenI | cytosol | 4.1.1.37 | OA238_RS19825 | -
S-Adenosyl-L-methionine:precorrin-4 C20-methyltransferase | S-Adenosyl-L-methionine + Precorrin 2 <-> S-Adenosyl-homocysteine + H+ + Precorrin 3A | cytosol | 2.1.1.130 | OA238_RS01040 | -
cobalt-precorrin-4 methyltransferase | S-Adenosyl-L-methionine + Cobalt-precorrin 4 <-> S-Adenosyl-homocysteine + H+ + Cobalt-precorrin 5 | cytosol | 2.1.1.133 | OA238_RS01050 | -
S-adenosyl-L-methionine:precorrin-4 C11 methyltransferase | S-Adenosyl-L-methionine + Precorrin 4 <-> S-Adenosyl-homocysteine + H+ + Precorrin 5 | cytosol | 2.1.1.133 | OA238_RS01050 | -
S-Adenosyl-L-methionine:precorrin-3B C17-methyltransferase | S-Adenosyl-L-methionine + Precorrin 3B <-> S-Adenosyl-homocysteine + 2 H+ + Precorrin 4 | cytosol | 2.1.1.131 | OA238_RS01045 | -
precorrin-3B C17-methyltransferase | S-Adenosyl-L-methionine + Cobalt-precorrin 3 <-> S-Adenosyl-homocysteine + Cobalt-precorrin 4 | cytosol | 2.1.1.131 | OA238_RS01045 | -
5-aminolevulinate hydro-lyase (adding 5-aminolevulinate and cyclizing; porphobilinogen-forming) | 2 5-Aminolevulinate -> 2 H2O + H+ + Porphobilinogen | cytosol | 4.2.1.24 | OA238_RS10900 | -
porphobilinogen:(4-[2-carboxyethyl]-3-[carboxymethyl]pyrrol-2-yl)methyltransferase (hydrolysing) | H2O + 4 Porphobilinogen -> 4 NH3 + Hydroxymethylbilane | cytosol | 2.5.1.61, 4.3.1.8 | OA238_RS19820 | -
Hydroxymethylbilane hydro-lyase(cyclizing) | Hydroxymethylbilane <-> H2O + UroporphyrinogenIII | cytosol | 4.2.1.75 | OA238_RS22930 | -
Uroporphyrinogen-III carboxy-lyase | 4 H+ + UroporphyrinogenIII <-> 4 CO2 + CoproporphyrinogenIII | cytosol | 4.1.1.37 | OA238_RS19825 | -
Coproporphyrinogen:oxygen oxidoreductase(decarboxylating) | O2 + 2 H+ + CoproporphyrinogenIII <-> 2 H2O + 2 CO2 + ProtoporphyrinogenIX | cytosol | 1.3.3.3 | OA238_RS19830 | -
Protoporphyrinogen-IX:oxygen oxidoreductase | 3 O2 + 2 ProtoporphyrinogenIX -> 6 H2O + 2 Protoporphyrin | cytosol | 1.3.3.4 | - | -
protoheme ferro-lyase (protoporphyrin-forming) | Protoporphyrin + Fe2+ <-> Heme + 2 H+ | cytosol | 4.99.1.1 | OA238_RS24550 | -
protoheme IX farnesyltransferase | H2O + Heme + Farnesyldiphosphate <-> PPi + H+ + hemeO | cytosol | 2.5.1.- | OA238_RS17365 | -
L-threonine-O-3-phosphate carboxy-lyase | H+ + L-Threonine phosphate -> CO2 + (R)-1-Aminopropan-2-yl phosphate | cytosol | 4.1.1.81 | OA238_RS01000 | -
adenosylcobyric acid:(R)-1-aminopropan-2-yl phosphate ligase | ATP + (R)-1-Aminopropan-2-yl phosphate + Adenosylcobyric acid <-> ADP + Phosphate + H+ + Adenosyl cobinamide phosphate | cytosol | 6.3.1.10 | OA238_RS00995 | -
Adenosyl cobinamide kinase | ATP + Adenosyl cobinamide <-> ADP + H+ + Adenosyl cobinamide phosphate | cytosol | 2.7.1.156 | OA238_RS02560 | -
Adenosyl cobinamide phosphate guanyltransferase | GTP + Adenosyl cobinamide phosphate <-> PPi + H+ + Adenosylcobinamide-GDP | cytosol | 2.7.7.62 | OA238_RS02560 | -
Adenosylcobalamin 5'-phosphate synthase | alpha-Ribazole + Adenosylcobinamide-GDP <-> H+ + GMP + Calomide | cytosol | 2.7.8.26 | OA238_RS04025 | -
rxn04413 | GTP + Adenosyl cobinamide <-> GDP + H+ + Adenosyl cobinamide phosphate | cytosol | 2.7.1.156 | OA238_RS02560 | -
Chlorophyllide-a:NADP+ 7,8-oxidoreductase | NADP + Chlorophyllide <-> NADPH + H+ + Protochlorophyllide | cytosol | 1.3.1.33 | OA238_RS04285 | -
precorrin-8X methylmutase | 2 H+ + Cobalt-precorrin 8 <-> Cobyrinate | cytosol | 5.4.1.2, 5.4.99.60 | OA238_RS01030 | -
hydrogenobyrinic-acid-a,c-diamide:cobalt cobalt-ligase (ADP-forming) | H2O + ATP + Co2+ + Hydrogenobyrinate diamide <-> ADP + Phosphate + 2 H+ + Cob(II)yrinate diamide | cytosol | 6.6.1.2 | OA238_RS14115 or OA238_RS14120 | -
cob(II)yrinic acid-a,c-diamide:FMN oxidoreductase | FMNH2 + 2 Cob(II)yrinate diamide <-> FMN + 3 H+ + 2 Cob(I)yrinate diamide | cytosol | 1.16.8.1 | OA238_RS07875 | -
ATP:cob(I)yrinic acid-a,c-diamide Cobeta-adenosyltransferase | ATP + H+ + Cob(I)yrinate diamide <-> Triphosphate + Adenosyl cobyrinate diamide | cytosol | 2.5.1.17 | OA238_RS00920 | -
ATP:cobinamide Cobeta-adenosyltransferase | ATP + H+ + Cobinamide <-> Triphosphate + Adenosyl cobinamide | cytosol | 2.5.1.17 | OA238_RS00920 | -
adenosylcobyric acid:(R)-1-aminopropan-2-ol ligase (ADP-forming) | ATP + 1-Aminopropan-2-ol + Adenosylcobyric acid <-> ADP + Phosphate + H+ + Adenosyl cobinamide | cytosol | 6.3.1.10 | OA238_RS00995 | -
adenosylcobyric acid synthase (glutamine-hydrolysing) | 4 H2O + 4 ATP + 4 L-Glutamine + Adenosyl cobyrinate diamide <-> 4 ADP + 4 Phosphate + 4 L-Glutamate + 4 H+ + Adenosylcobyric acid | cytosol | 6.3.5.10 | OA238_RS05205 | -
L-Glutamate:tRNA(Glu) ligase (AMP-forming) | ATP + L-Glutamate + tRNA-Glu -> PPi + AMP + H+ + L-Glutamyl-tRNA-Glu | cytosol | 6.1.1.17, 6.1.1.24 | OA238_RS06605 | -
Nicotinate-nucleotide:dimethylbenzimidazole phospho-D-ribosyltransferase | Nicotinate ribonucleotide + Dimethylbenzimidazole <-> H+ + Niacin + alpha-Ribazole 5'-phosphate | cytosol | 2.4.2.21 | OA238_RS04030 | -
alpha-ribazole 5-phosphate phosphatase | H2O + alpha-Ribazole 5'-phosphate -> Phosphate + alpha-Ribazole | cytosol | 3.1.3.73 | - | -
S-Adenosyl-L-methionine:uroporphyrin-III C-methyltransferase | 2 H+ + Siroheme <-> Sirohydrochlorin + Fe2+ | cytosol | 4.99.1.4 | OA238_RS11245 | -
sirohydrochlorin cobalt-lyase | Co2+ + Sirohydrochlorin <-> 2 H+ + Cobalt-precorrin 2 | cytosol | 4.99.1.3 | OA238_RS01025 | -
chlorophyllide-a:NADP+ 7,8-oxidoreductase | NADP + Divinyl chlorophyllide a <-> NADPH + H+ + Divinylprotochlorophyllide | cytosol | 1.3.1.33 | OA238_RS04285 | -
Precorrin 8X 11,12-methylmutase | 3 H+ + Precorrin 8 <-> Hydrogenobyrinate | cytosol | 5.4.1.2, 5.4.99.61 | OA238_RS01030 | -
S-Adenosyl-L-methionine:uroporphyrin-III C-methyltransferase | NAD + Precorrin 2 -> NADH + 2 H+ + Sirohydrochlorin | cytosol | 1.3.1.76 | - | -
Fe(II):oxygen oxidoreductase | 2 H2O + 4 fe3 -> O2 + 4 H+ + 4 Fe2+ | cytosol | 1.16.3.1 | - | -

Subsystem: Porphyrin and chlorophyll metabolism